AGORA2 Bacillus amyloliquefaciens XH7: Lysine metabolism
Organism: Bacillus amyloliquefaciens XH7
7 reactions and 6 genes.

reaction | equation | compartment | EC | gene rule | PMID
ACEDIPIT: Acetyl-L,L-diaminopimelate aminotransferase | 2-Oxoglutarate + N6-Acetyl-LL-2,6-diaminoheptanedioate ⇌ N Acetyl L 2 amino 6 oxopimelate + L-glutamate | cytosol | 2.6.1.- | BAXH7_RS09850 | -
DAPDAi: N-acetyl-L,L-diaminopimelate deacetylase irreversible | H2O + N6-Acetyl-LL-2,6-diaminoheptanedioate → LL-2,6-Diaminoheptanedioate + Acetate | cytosol | - | BAXH7_RS09760 | -
DAPE: diaminopimelate epimerase | LL-2,6-Diaminoheptanedioate ⇌ meso-2,6-Diaminoheptanedioate | cytosol | 5.1.1.7 | BAXH7_RS15735 | -
DAPDC: diaminopimelate decarboxylase | meso-2,6-Diaminoheptanedioate + H+ → CO2 + L-lysine | cytosol | 4.1.1.20 | BAXH7_RS05325 | -
LYSAM: Lysine 2,3-aminomutase (EC 5.4.3.2) | L-lysine ⇌ (3S)-3,6-Diaminohexanoate | cytosol | 5.4.3.2 | BAXH7_RS07110 | -
LYSDC: lysine decarboxylase | H+ + L-lysine → 1,5-Diaminopentane + CO2 | cytosol | 4.1.1.18 | BAXH7_RS09545 | -
L2A6ODs: L-2-Amino-6-oxopimelate conversion to 2,3,4,5-Tetrahydrodipicolinate (spontaneous) | L-2-Amino-6-oxopimelate → H2O + H+ + 2,3,4,5-Tetrahydrodipicolinate | cytosol | - | - | -

Genes: BAXH7_RS09850, BAXH7_RS09760, BAXH7_RS05325, BAXH7_RS15735, BAXH7_RS07110, BAXH7_RS09545